Pathway: Proteasome - Dactylosporangium vinaceum NRRL B-16293
KEGG pathway dmat03050
Organism: Dactylosporangium vinaceum NRRL B-16293 (Prokaryotes > Bacteria > Actinomycetota > Dactylosporangium)
Genes are placed on KEGG's reference pathway by orthology. The organism may not use every step.
Class: Genetic Information Processing > Folding, sorting and degradation

[Genes]
- prcA (Dmats_31675): proteasome subunit alpha [K03432; EC 3.4.25.1]
- prcB (Dmats_31680): proteasome subunit beta [K03433; EC 3.4.25.1]
- arc (Dmats_31695): proteasome-associated ATPase [K13527]
